Toluene degradation - Rhizobium sp. BT03
KEGG pathway rhiz00623
Organism: Rhizobium sp. BT03 (Prokaryotes > Bacteria > Alphaproteobacteria > Rhizobium)
Projected from a reference pathway through KEGG orthologs, so not all of it need apply to this organism.
Only part of this genome's gene assignments is listed here.
Class: Metabolism > Xenobiotics biodegradation and metabolism

Reactions
Benzyl alcohol => Benzaldehyde. Benzyl alcohol + NAD+ <=> Benzaldehyde + NADH + H+ (R01763, EC 1.1.1.90). Catalysed by aryl-alcohol dehydrogenase: QMO80_005865.
